Cardiolipin Biosynthesis CL(16:0/17:0/20:0/22:0) (SMP0301864)

Organism: Mus musculus
Category: Metabolite Pathway / Metabolic

Summary
Cardiolipin (CL) is an important component of the inner mitochondrial membrane where it constitutes about 20% of the total lipid composition. It is essential for the optimal function of numerous enzymes that are involved in mitochondrial energy metabolism (Wikipedia). Cardiolipin biosynthesis occurs mainly in the mitochondria, but there also exists an alternative synthesis route for CDP-diacylglycerol that takes place in the endoplasmic reticulum. This second route may supplement this pathway. All membrane-localized enzymes are coloured dark green in the image. First, dihydroxyacetone phosphate (or glycerone phosphate) from glycolysis is used by the cytosolic enzyme glycerol-3-phosphate dehydrogenase [NAD(+)] to synthesize sn-glycerol 3-phosphate. Second, the mitochondrial outer membrane enzyme glycerol-3-phosphate acyltransferase esterifies an acyl-group to the sn-1 position of sn-glycerol 3-phosphate to form 1-acyl-sn-glycerol 3-phosphate (lysophosphatidic acid or LPA). Third, the enzyme 1-acyl-sn-glycerol-3-phosphate acyltransferase converts LPA into phosphatidic acid (PA or 1,2-diacyl-sn-glycerol 3-phosphate) by esterifying an acyl-group to the sn-2 position of the glycerol backbone. PA is then transferred to the inner mitochondrial membrane to continue cardiolipin synthesis. Fourth, magnesium-dependent phosphatidate cytidylyltransferase catalyzes the conversion of PA into CDP-diacylglycerol. Fifth, CDP-diacylglycerol--glycerol-3-phosphate 3-phosphatidyltransferase synthesizes phosphatidylglycerophosphate (PGP). Sixth, phosphatidylglycerophosphatase and protein-tyrosine phosphatase dephosphorylates PGP to form phosphatidylglycerol (PG). Last, cardiolipin synthase catalyzes the synthesis of cardiolipin by transferring a phosphatidyl group from a second CDP-diacylglycerol to PG. It requires a divalent metal cation cofactor.

Reactions among these elements
1. Dihydroxyacetone phosphate + NADH => Glycerol 3-phosphate + NAD; catalyst: Glycerol-3-phosphate dehydrogenase [NAD(+)], cytoplasmic (Gpd1)

Proteins
Glycerol-3-phosphate dehydrogenase [NAD(+)], cytoplasmic (Gpd1, P13707); Glycerol-3-phosphate dehydrogenase [NAD(+)], cytoplasmic (Gpd1, Q5DTS5); 1-Acyl-sn-glycerol-3-phosphate acyltransferase epsilon (Agpat5, Q9D1E8); 1-acyl-sn-glycerol-3-phosphate acyltransferase epsilon (Agpat5, Q8CGN6); Phosphatidate cytidylyltransferase 2 (Cds2, Q99L43); Phosphatidate cytidylyltransferase 2 (Cds2, Q6NSU1); CDP-diacylglycerol--glycerol-3-phosphate 3-phosphatidyltransferase, mitochondrial (Pgs1, Q8BHF7); CDP-diacylglycerol--glycerol-3-phosphate 3-phosphatidyltransferase, mitochondrial (Pgs1, Q8R4R7); Phosphatidylglycerophosphatase and protein-tyrosine phosphatase 1 (Ptpmt1, Q66GT5); Phosphatidylglycerophosphatase and protein-tyrosine phosphatase 1 (Ptpmt1, Q9D622); Glycerol-3-phosphate acyltransferase; Cardiolipin synthase

Genes in the diagram
Gpam, Crls1

Metabolites
CDP-DG(20:0/22:0); Coenzyme A; Cytidine monophosphate; Cytidine triphosphate; Dihydroxyacetone phosphate; Glycerol 3-phosphate; Heptadecanoyl-CoA; Hydrogen Ion; LysoPA(16:0/0:0); NAD; NADH; PG(16:0/16:0); PGP(16:0/17:0); Phosphate; Pyrophosphate; Water

References
PMID 3027100, PMID 3755721, PMID 3015943, PMID 1721057, PMID 16682971, PMID 16141072